One subsystem of SRR9275369.asm1 (Gibbons-Lab/2021_microbiome_course_data), a genome-scale metabolic model of an organism or community that the file does not name: 6 reactions and 12 genes.
The model file names no subsystems; reactions are grouped by the subsystem or pathway that their identifiers have in BiGG, VMH, KEGG or MetaCyc, so a group may be only a fragment of its pathway.

1. GABA transport via ABC system  periplasm
   4-Aminobutanoate [periplasm] + ATP [cytosol] + H2O [cytosol] -> 4-Aminobutanoate [cytosol] + ADP [cytosol] + H+ [cytosol] + Phosphate [cytosol]
   Genes: k141_0_100 and k141_42_67

2. L Alaninylglutamate  LalaLglu  transport via ABC system  periplasm
   L-alanine-L-glutamate [periplasm] + ATP [cytosol] + H2O [cytosol] -> L-alanine-L-glutamate [cytosol] + ADP [cytosol] + H+ [cytosol] + Phosphate [cytosol]
   Genes: (k141_24_19 and k141_24_53 and k141_51_230) or (k141_24_19 and k141_24_53 and k141_51_226 and k141_51_230)

3. Carnosine transport via ABC system  periplasm
   ATP [cytosol] + L-Carnosine [periplasm] + H2O [cytosol] -> ADP [cytosol] + L-Carnosine [cytosol] + H+ [cytosol] + Phosphate [cytosol]
   Genes: (k141_24_19 and k141_24_53 and k141_51_230) or (k141_24_19 and k141_24_53 and k141_51_226 and k141_51_230)

4. Phenylacetaldehyde transport via ABC system  periplasm
   ATP [cytosol] + H2O [cytosol] + Phenylacetaldehyde [periplasm] -> ADP [cytosol] + H+ [cytosol] + Phenylacetaldehyde [cytosol] + Phosphate [cytosol]
   Genes: k141_61_15

5. Phenyl ethylamine transport via ABC system  periplasm
   ATP [cytosol] + H2O [cytosol] + Phenethylamine [periplasm] -> ADP [cytosol] + H+ [cytosol] + Phenethylamine [cytosol] + Phosphate [cytosol]
   Genes: k141_61_15

6. Urea transport via ABC system (periplasm)
   ATP [cytosol] + H2O [cytosol] + Urea [periplasm] -> ADP [cytosol] + H+ [cytosol] + Phosphate [cytosol] + Urea [cytosol]
   Genes: (k141_0_78 and k141_51_189 and k141_51_191 and k141_51_192) or (k141_51_188 and k141_51_189 and k141_51_191 and k141_51_192)
   Rhea 32803, 32804; MetaNetX MNXR105155

Genes: k141_0_100, k141_42_67, k141_24_19, k141_24_53, k141_51_230, k141_51_226, k141_61_15, k141_0_78, k141_51_189, k141_51_191, k141_51_192, k141_51_188

Subsystem: Transport, ABC system